blankName (saracardoso/Metabolic_Models): Thiamine metabolism
Organism: Homo sapiens
6 reactions and 3 genes.

1. MAR08744
   H2O + thiamin-PP -> H+ + Pi + thiamin-P  (mitochondria)
   Genes: NTPCR

2. MAR04204, EC 2.7.6.2
   ATP + thiamin -> AMP + H+ + thiamin-PP  (cytosol)
   Genes: TPK1

3. MAR04206, EC 2.7.6.2
   ATP + thiamin-PP -> ADP + thiamin-PPP  (cytosol)
   Genes: TPK1

4. MAR04207, EC 3.6.1.28
   H2O + thiamin-PPP -> H+ + Pi + thiamin-PP  (cytosol)
   Genes: THTPA Closed in the default model.

5. MAR04208, EC 3.6.1.15
   H2O + thiamin-PP -> H+ + Pi + thiamin-P  (cytosol)
   Genes: NTPCR

6. MAR08748
   H2O + thiamin-P -> Pi + thiamin  (cytosol) Closed in the default model.